One subsystem of Lactobacillus acetotolerans strain UBA1029 (Tjmoutinho/Lactobacillus), a genome-scale metabolic model of Lactobacillus acetotolerans: 3 reactions and 2 genes.
The model file names no subsystems; reactions are grouped by the subsystem or pathway that their identifiers have in BiGG, VMH, KEGG or MetaCyc, so a group may be only a fragment of its pathway.

- H2O + Cys-Gly <-> Glycine + L-Cysteine in the cytosol. L-cysteinylglycine dipeptidase (EC 3.4.11.1, 3.4.11.2, 3.4.11.23), encoded by 1600_._10_._peg_._917.
- L-Glutamate + Cys-Gly -> H2O + GSH in the cytosol. glutathione gamma-glutamylaminopeptidase (EC 2.3.2.2, 3.4.19.13), no gene assigned.
- 2 GSH + H2S2O3 <-> H+ + Sulfite + Oxidized glutathione + H2S in the cytosol. Thiosulfate:thiol sulfurtransferase (EC 2.8.1.3), encoded by 1600_._10_._peg_._877.

Subsystem: Glutathione metabolism